Fructose and mannose metabolism in an organism or community that the file does not name
Subsystem of SRR9274659.asm1 (Gibbons-Lab/2021_microbiome_course_data), a genome-scale metabolic model of an organism or community that the file does not name. It holds 8 reactions and 8 genes.
The model file names no subsystems; reactions are grouped by the subsystem or pathway that their identifiers have in BiGG, VMH, KEGG or MetaCyc, so a group may be only a fragment of its pathway.

- ATP + D-Galactose -> ADP + D-Galactose 6-phosphate + H+ in the cytosol. A6PAG, encoded by k141_17_176.
- ATP + Beta D-Galactose -> ADP + D-Galactose 6-phosphate + H+ in the cytosol. A6PAG2, encoded by k141_17_176.
- CTP + D-Fructose 6-phosphate -> CDP + D-Fructose 1,6-bisphosphate + H+ in the cytosol. CD6P, encoded by k141_44_70.
- D-Fructose 1-phosphate <-> Dihydroxyacetone phosphate + D-Glyceraldehyde in the cytosol. D Fructose 1 phosphate D glyceraldehyde 3 phosphate lyase (EC 4.1.2.13), encoded by k141_21_193.
- D-Fructose 6-phosphate + ITP -> D-Fructose 1,6-bisphosphate + H+ + IDP in the cytosol. ID6P, encoded by k141_44_70.
- GTP + H+ + D-Mannose 1-phosphate -> GDP-D-mannose + Diphosphate in the cytosol. Mannose 1 phosphate guanylyltransferase (EC 2.7.7.13), encoded by k141_23_77 or k141_24_404 or k141_9_40.
- NAD+ + D-Sorbitol -> D-Fructose + H+ + NADH in the cytosol. D sorbitol dehydrogenase  D fructose producing (EC 1.1.1.14, 1.1.1.15), encoded by k141_27_122 or k141_28_46.
- D-Fructose 6-phosphate + UTP -> D-Fructose 1,6-bisphosphate + H+ + UDP in the cytosol. UTP:D-fructose-6-phosphate 1-phosphotransferase EC:2.7.1.11, encoded by k141_44_70.